# Biosynthesis of secondary metabolites - Latilactobacillus parasakei 5-91
KEGG pathway lpae01110
Organism: Latilactobacillus parasakei 5-91
Genes are placed on KEGG's reference pathway by orthology. The organism may not use every step.
Only part of this genome's gene assignments is listed here.
Class: Pathway map

Reactions
(R)-Mevalonate <=> (R)-5-Phosphomevalonate. ATP + (R)-Mevalonate <=> ADP + (R)-5-Phosphomevalonate (R02245, EC 2.7.1.36). Catalysed by mevalonate kinase: mvk (ACPBEH_01890).
Glycine <=> Ammonia. Glycine + Tetrahydrofolate + NAD+ <=> 5,10-Methylenetetrahydrofolate + Ammonia + CO2 + NADH + H+ (R01221, EC 1.4.1.27). Catalysed by dihydrolipoyl dehydrogenase: lpdA (ACPBEH_01015).
L-Methionine <=> S-Adenosyl-L-methionine. Orthophosphate + Diphosphate + S-Adenosyl-L-methionine <=> ATP + L-Methionine + H2O (R00177, EC 2.5.1.6). Catalysed by S-adenosylmethionine synthetase: metK (ACPBEH_04805).
2-Dehydro-3-deoxy-D-arabino-heptonate 7-phosphate <=> 3-Dehydroquinate. 2-Dehydro-3-deoxy-D-arabino-heptonate 7-phosphate <=> 3-Dehydroquinate + Orthophosphate (R03083, EC 4.2.3.4). Catalysed by 3-dehydroquinate synthase: aroB (ACPBEH_01960).
Pyruvate <=> Phosphoenolpyruvate. ATP + Pyruvate <=> ADP + Phosphoenolpyruvate (R00200, EC 2.7.1.40). Catalysed by pyruvate kinase: pyk (ACPBEH_01270).
Pyruvate <=> Acetyl-CoA. Pyruvate + CoA + NAD+ <=> Acetyl-CoA + CO2 + NADH + H+ (R00209, EC 1.2.1.104). Catalysed by dihydrolipoyl dehydrogenase: lpdA.
2-Oxoglutarate <=> Succinyl-CoA. 2-Oxoglutarate + CoA + NAD+ <=> Succinyl-CoA + CO2 + NADH + H+ (R08549, EC 1.2.1.105). Catalysed by dihydrolipoyl dehydrogenase: lpdA.
L-Serine <=> Pyruvate. L-Serine <=> Pyruvate + Ammonia (R00220, EC 4.3.1.19). Catalysed by threonine dehydratase: tdcB (ACPBEH_04195).
2-Oxoadipate <=> Glutaryl-CoA. 2-Oxoadipate + CoA + NAD+ <=> Glutaryl-CoA + CO2 + NADH + H+ (R01933, EC 1.2.1.-). Catalysed by dihydrolipoyl dehydrogenase: lpdA.
6-Phospho-D-gluconate <=> D-Ribulose 5-phosphate. 6-Phospho-D-gluconate + NADP+ <=> D-Ribulose 5-phosphate + CO2 + NADPH + H+ (R01528, EC 1.1.1.44). Catalysed by 6-phosphogluconate dehydrogenase: gndA (ACPBEH_10550).
6-Phospho-D-gluconate <=> D-Ribulose 5-phosphate. 6-Phospho-D-gluconate + NAD+ <=> D-Ribulose 5-phosphate + CO2 + NADH + H+ (R10221, EC 1.1.1.343). Catalysed by 6-phosphogluconate dehydrogenase: gndA.
L-Threonine <=> 2-Oxobutanoate. L-Threonine <=> 2-Oxobutanoate + Ammonia (R00996, EC 4.3.1.19). Catalysed by threonine dehydratase: tdcB.
Xanthosine 5'-phosphate <=> Xanthine. Xanthosine 5'-phosphate + Diphosphate <=> Xanthine + 5-Phospho-alpha-D-ribose 1-diphosphate (R02142, EC 2.4.2.8). Catalysed by hypoxanthine phosphoribosyltransferase: hpt (ACPBEH_09345).
Ethanol <=> Acetaldehyde. Ethanol + NAD+ <=> Acetaldehyde + NADH + H+ (R00754, EC 1.1.1.1). Catalysed by acetaldehyde dehydrogenase / alcohol dehydrogenase: adhE (ACPBEH_05650).
5'-Phosphoribosyl-N-formylglycinamide <=> 2-(Formamido)-N1-(5'-phosphoribosyl)acetamidine. ATP + 5'-Phosphoribosyl-N-formylglycinamide + L-Glutamine + H2O <=> ADP + Orthophosphate + 2-(Formamido)-N1-(5'-phosphoribosyl)acetamidine + L-Glutamate (R04463, EC 6.3.5.3). Catalysed by phosphoribosylformylglycinamidine synthase subunit PurL: purL (ACPBEH_03825).
2-(Formamido)-N1-(5'-phosphoribosyl)acetamidine <=> Aminoimidazole ribotide. ATP + 2-(Formamido)-N1-(5'-phosphoribosyl)acetamidine <=> ADP + Orthophosphate + Aminoimidazole ribotide (R04208, EC 6.3.3.1). Catalysed by phosphoribosylformylglycinamidine cyclo-ligase: purM (ACPBEH_03815).
Enzyme N6-(dihydrolipoyl)lysine + NAD+ <=> Enzyme N6-(lipoyl)lysine + NADH + H+ (R07618, EC 1.8.1.4). Catalysed by dihydrolipoyl dehydrogenase: lpdA.
